One subsystem of iCZ843_M_2 (abzuniga22/gem3), a genome-scale metabolic model of an organism or community that the file does not name: 9 reactions and 11 genes.
The model file names no subsystems; reactions are grouped by the subsystem or pathway that their identifiers have in BiGG, VMH, KEGG or MetaCyc, so a group may be only a fragment of its pathway.

1. D-glucosamine-6-phosphate aminohydrolase (ketol isomerizing), EC 3.5.99.6
   D-Glucosamine 6-phosphate + H2O <-> beta-D-Fructose 6-phosphate + Ammonium  (cytoplasm)
   Genes: maker_Scaffold_54-augustus-gene-0.210

2. alcohol dehydrogenase (glycerol, NAD), EC 1.1.1.21, 1.1.1.72
   D-Glyceraldehyde + H+ + NADH <-> Glycerol + NAD+  (cytoplasm)
   Genes: (genemark_Scaffold_52-abinit-gene-0.26) or (maker_Scaffold_169-snap-gene-0.75) or (maker_Scaffold_532-augustus-gene-0.59)

3. glycerol kinase, EC 2.7.1.30
   ATP + Glycerol -> ADP + Glycerol 3-phosphate + H+  (cytoplasm)
   Genes: maker_Scaffold_65-augustus-gene-0.293

4. glycerol-3-phosphate dehydrogenase [NAD(P)], EC 1.1.1.94
   Dihydroxyacetone phosphate + H+ + NADPH <-> Glycerol 3-phosphate + NADP+  (chloroplast)
   Genes: (genemark_Scaffold_141-abinit-gene-0.31) or (maker_Scaffold_1263-snap-gene-0.25)

5. glycine transaminase, EC 2.6.1.4, 2.6.1.44
   L-Glutamate + Glyoxylate -> 2-Oxoglutarate + Glycine  (mitochondrion)
   Genes: maker_Scaffold_234-augustus-gene-0.195

6. ribokinase (deoxyribose), EC 2.7.1.15
   ATP + Deoxyribose -> 2-Deoxy-D-ribose 5-phosphate + ADP + H+  (cytoplasm)
   Genes: genemark_Scaffold_37-abinit-gene-0.8

7. phosphopentomutase, EC 5.4.2, 5.4.2.2, 5.4.2.7
   alpha-D-Ribose 1-phosphate <-> alpha-D-Ribose 5-phosphate  (cytoplasm)
   Genes: maker_Scaffold_363-augustus-gene-0.154

8. Ribokinase (ribose), EC 2.7.1.15
   ATP + D-Ribose -> ADP + H+ + alpha-D-Ribose 5-phosphate  (cytoplasm)
   Genes: genemark_Scaffold_37-abinit-gene-0.8

9. propanoyl-CoA:NADP+ 2-oxidoreductase, EC 1.3.1.-, 1.3.1.84
   NADP+ + Propanoyl-CoA <-> H+ + NADPH + Propenoyl-CoA  (cytoplasm)
   Genes: genemark_Scaffold_1220-abinit-gene-0.13

Subsystem: Alternate Carbon Metabolism